pentose phosphate pathway (non-oxidative branch) II in an organism or community that the file does not name
Subsystem of Coproplasma_stercoravium_corn_gapFilled_adapted (ParkinsonLab/Chicken_microbiome), a genome-scale metabolic model of an organism or community that the file does not name. It holds 19 reactions and 3 genes.

1. diphosphate:D-fructose-6-phosphate 1-phosphotransferase (rxn00551_c0), EC 2.7.1.90
   PPi + D-fructose-6-phosphate => H+ + Phosphate + D-fructose-1,6-bisphosphate  (cytosol)
   Genes: k141_830_942_2192
   KEGG R00764; MetaNetX MNXR106672

2. D-fructose-1,6-bisphosphate D-glyceraldehyde-3-phosphate-lyase (glycerone-phosphate-forming) (rxn00786_c0), EC 4.1.2.13, 4.1.2.7
   D-fructose-1,6-bisphosphate <=> Glyceraldehyde3-phosphate + Glycerone-phosphate  (cytosol)
   Genes: k141_811_1147_2010
   KEGG R01068; MetaNetX MNXR99459

3. Sedoheptulose 1,7-bisphosphate D-glyceraldehyde-3-phosphate-lyase (rxn01334_c0), EC 4.1.2.13, 4.1.2.7
   Sedoheptulose 1,7-bisphosphate <=> Glycerone-phosphate + D-Erythrose4-phosphate  (cytosol)
   Genes: k141_811_1147_2010
   KEGG R01829; MetaNetX MNXR99461

4. D-Fructose 1-phosphate D-glyceraldehyde-3-phosphate-lyase (rxn01870_c0), EC 4.1.2.13, 4.1.2.7
   D-fructose-1-phosphate <=> Glycerone-phosphate + D-Glyceraldehyde  (cytosol)
   Genes: k141_811_1147_2010
   KEGG R02568; MetaNetX MNXR99460

5. beta-D-fructose-1,6-bisphosphate D-glyceraldehyde-3-phosphate-lyase (glycerone-phosphate-forming) (rxn15116_c0), EC 4.1.2.13, 4.1.2.7
   1,6-di-O-phosphonato-beta-D-fructofuranose <=> Glyceraldehyde3-phosphate + Glycerone-phosphate  (cytosol)
   Genes: k141_811_1147_2010

6. D-Fructose 6-phosphate:D-glyceraldehyde-3-phosphate glycolaldehyde transferase (rxn00785_c0), EC 2.2.1.1
   D-fructose-6-phosphate + Glyceraldehyde3-phosphate <=> D-Xylulose5-phosphate + D-Erythrose4-phosphate  (cytosol)
   Genes: k141_800_2743_779
   KEGG R01067; MetaNetX MNXR106812

7. D-Ribulose-5-phosphate 3-epimerase (rxn01116_c0), EC 5.1.3.1
   D-Ribulose5-phosphate <=> D-Xylulose5-phosphate  (cytosol)
   KEGG R01529; MetaNetX MNXR104083

8. Sedoheptulose-7-phosphate:D-glyceraldehyde-3-phosphate glycolaldehyde transferase (rxn01200_c0), EC 2.2.1.1
   Glyceraldehyde3-phosphate + Sedoheptulose7-phosphate <=> ribose-5-phosphate + D-Xylulose5-phosphate  (cytosol)
   Genes: k141_800_2743_779
   MetaNetX MNXR107105

9. D-ribose-5-phosphate aldose-ketose-isomerase (rxn00777_c0), EC 5.3.1.6
   ribose-5-phosphate <=> D-Ribulose5-phosphate  (cytosol)
   MetaNetX MNXR106809

10. D-ribose-5-phosphate aldose-ketose-isomerase (rxn15114_c0), EC 5.3.1.6
   alpha-D-Ribose 5-phosphate <=> D-Ribulose5-phosphate  (cytosol)

11. sedoheptulose-7-phosphate:D-glyceraldehyde-3-phosphate glycolaldehydetransferase (rxn04443_c0), EC 2.2.1.1
   ribose-5-phosphate + Aminofructose 6-phosphate <=> Sedoheptulose7-phosphate + Iminoerythrose 4-phosphate  (cytosol)
   Genes: k141_800_2743_779
   MetaNetX MNXR110376

12. D-Sedoheptulose-7-phosphate:thiamin diphosphate glycolaldehydetransferase (rxn04678_c0), EC 2.2.1.1
   TPP + Sedoheptulose7-phosphate <=> ribose-5-phosphate + 2-(1,2-Dihydroxyethyl)-TPP  (cytosol)
   Genes: k141_800_2743_779
   MetaNetX MNXR110600

13. D-xylulose-5-phosphate:thiamin diphosphate glycolaldehydetransferase (rxn04676_c0), EC 2.2.1.1
   TPP + D-Xylulose5-phosphate <=> Glyceraldehyde3-phosphate + 2-(1,2-Dihydroxyethyl)-TPP  (cytosol)
   Genes: k141_800_2743_779
   KEGG R06861; MetaNetX MNXR110598

14. Sedoheptulose-7-phosphate:D-glyceraldehyde-3-phosphate glycolaldehyde transferase (rxn15228_c0), EC 2.2.1.1
   Glyceraldehyde3-phosphate + Sedoheptulose7-phosphate <=> D-Xylulose5-phosphate + alpha-D-Ribose 5-phosphate  (cytosol)
   Genes: k141_800_2743_779

15. beta-D-Fructose 6-phosphate:D-glyceraldehyde-3-phosphate glycolaldehyde transferase (rxn15271_c0), EC 2.2.1.1
   Glyceraldehyde3-phosphate + 6-O-phosphonato-beta-D-fructofuranose <=> D-Xylulose5-phosphate + D-Erythrose4-phosphate  (cytosol)
   Genes: k141_800_2743_779

16. sedoheptulose-7-phosphate:D-glyceraldehyde-3-phosphate glycolaldehydetransferase (rxn15630_c0), EC 2.2.1.1
   Aminofructose 6-phosphate + alpha-D-Ribose 5-phosphate <=> Sedoheptulose7-phosphate + Iminoerythrose 4-phosphate  (cytosol)
   Genes: k141_800_2743_779

17. D-Sedoheptulose-7-phosphate:thiamin diphosphate glycolaldehydetransferase (rxn15640_c0), EC 2.2.1.1
   TPP + Sedoheptulose7-phosphate <=> 2-(1,2-Dihydroxyethyl)-TPP + alpha-D-Ribose 5-phosphate  (cytosol)
   Genes: k141_800_2743_779

18. diphosphate:beta-D-fructose-6-phosphate 1-phosphotransferase (rxn15298_c0), EC 2.7.1.90
   PPi + 6-O-phosphonato-beta-D-fructofuranose => H+ + Phosphate + 1,6-di-O-phosphonato-beta-D-fructofuranose  (cytosol)
   Genes: k141_830_942_2192

19. Ribulose Phosphate 3 Epimerase (rxn33862_c0), EC 5.1.3.1
   L-ribulose-5-phosphate <=> L-Xylulose 5-phosphate  (cytosol)

Genes: k141_830_942_2192, k141_800_2743_779, k141_811_1147_2010